Aminobenzoate degradation in Gardnerella vaginalis
Subsystem of 2702.472 (emmamglass/bacterialvaginosis_interactions), a genome-scale metabolic model of Gardnerella vaginalis. It holds 3 reactions and 2 genes.
The model file names no subsystems; reactions are grouped by the subsystem or pathway that their identifiers have in BiGG, VMH, KEGG or MetaCyc, so a group may be only a fragment of its pathway.
The model names genes by KEGG entries, such as lagg:B0E33_10030. These are probably homologs, not this organism's own genes.

1. nitrosobenzene:NADP+ oxidoreductase (rxn31962_c), EC 1.7.1.-
   Nitrobenzol + NADPH + H+ ⇌ Nitrosobenzene + H2O + NADP  (cytosol)
   Genes: ag:AAK26512

2. hydroxylaminobenzene:NADP+ oxidoreductase (rxn32220_c), EC 1.7.1.-
   NADPH + H+ + Nitrosobenzene ⇌ N-Hydroxyarylamine + NADP  (cytosol)
   Genes: ag:AAK26512

3. Acylamide aminohydrolase (rxn03869_c), EC 3.5.1.4
   Benzamide + H2O → Benzoate + NH3  (cytosol)
   Genes: lagg:B0E33_10030